A KEGG organism pathway
Organism: Pectobacterium polonicum (Prokaryotes > Bacteria > Enterobacteria > Pectobacterium)
Genes are placed on KEGG's reference pathway by orthology. The organism may not use every step.
Only part of this genome's gene assignments is listed here.

Reactions
  2-Hydroxymuconate <=> gamma-Oxalocrotonate (R03966, EC 5.3.2.6). Catalysed by 4-oxalocrotonate tautomerase: pptA (LW347_10725).
  Acetaldehyde => Acetyl-CoA. Acetaldehyde + CoA + NAD+ <=> Acetyl-CoA + NADH + H+ (R00228, EC 1.2.1.10). Catalysed by acetaldehyde dehydrogenase / alcohol dehydrogenase: adhE (LW347_10385).
  2-Hydroxy-5-methyl-cis,cis-muconate <=> 2-Oxo-5-methyl-cis-muconate (R05389, EC 5.3.2.6). Catalysed by 4-oxalocrotonate tautomerase: pptA.
  5-Carboxymethyl-2-hydroxymuconate <=> 5-Carboxy-2-oxohept-3-enedioate (R04379, EC 5.3.3.10). Catalysed by 5-carboxymethyl-2-hydroxymuconate isomerase: LW347_16635.
  3-Carboxy-cis,cis-muconate => 2-Carboxy-2,5-dihydro-5-oxofuran-2-acetate. 2-Carboxy-2,5-dihydro-5-oxofuran-2-acetate <=> 3-Carboxy-cis,cis-muconate (R03307, EC 5.5.1.2). Catalysed by 3-carboxy-cis,cis-muconate cycloisomerase: LW347_07960.
  Phenol => 4-Hydroxybenzoate. 4-Hydroxybenzoate <=> Phenol + CO2 (R01238, EC 4.1.1.61). Catalysed by flavin prenyltransferase: LW347_14295.
  1-Hydroxymethylnaphthalene => 1-Naphthaldehyde. 1-Hydroxymethylnaphthalene + NAD+ <=> 1-Naphthaldehyde + NADH + H+ (R06917, EC 1.1.1.1). Catalysed by S-(hydroxymethyl)glutathione dehydrogenase / alcohol dehydrogenase: LW347_08710; acetaldehyde dehydrogenase / alcohol dehydrogenase: adhE; alcohol dehydrogenase, propanol-preferring: adhP (LW347_15205).
  (2-Naphthyl)methanol => 2-Naphthaldehyde. (2-Naphthyl)methanol + NAD+ <=> 2-Naphthaldehyde + NADH + H+ (R06927, EC 1.1.1.1). Catalysed by S-(hydroxymethyl)glutathione dehydrogenase / alcohol dehydrogenase: LW347_08710; acetaldehyde dehydrogenase / alcohol dehydrogenase: adhE; alcohol dehydrogenase, propanol-preferring: adhP.

This pathway is Degradation of aromatic compounds - Pectobacterium polonicum.
KEGG pathway ppoo01220
Class: Pathway map
